pyruvate fermentation to ethanol I in an organism or community that the file does not name
Subsystem of Faecimonas_intestinavium_corn_gapFilled_adapted (ParkinsonLab/Chicken_microbiome), a genome-scale metabolic model of an organism or community that the file does not name. It holds 5 reactions and 3 genes.

reaction | equation | compartment | EC | gene rule | PMID
rxn00157_c0: Acetyl-CoA:formate C-acetyltransferase | Pyruvate + CoA → Acetyl-CoA + Formate | cytosol | 2.3.1.54 | k141_210_15240_17468 | -
rxn00171_c0: acetaldehyde:NAD+ oxidoreductase (CoA-acetylating) | NAD + CoA + Acetaldehyde ⇌ H+ + NADH + Acetyl-CoA | cytosol | 1.2.1.10 | k141_610_11581_14142 | -
rxn00869_c0: butanal:NAD+ oxidoreductase (CoA-acylating) | NAD + CoA + Butanal ⇌ H+ + NADH + Butyryl-CoA | cytosol | 1.2.1.57 | k141_610_11581_14142 | -
rxn01710_c0: Propane-1,3-diol:NAD+ 1-oxidoreductase | H+ + NADH + Propanal ⇌ NAD + Optal | cytosol | 1.1.1.202 | k141_595_3398_4549 or k141_610_11581_14142 | -
rxn04794_c0: propanoyl-CoA:formate C-propanoyltransferase | CoA + 2-Oxobutyrate → Formate + Propionyl-CoA | cytosol | 2.3.1.54 | k141_210_15240_17468 | -